One subsystem of GCA_000024945.1 (dienerlab/2026_strain_course), a genome-scale metabolic model of an organism or community that the file does not name: 3 reactions and 1 gene.

1. 3-oxoadipate:NAD+ oxidoreductase, EC 1.3.1.32
   H+ + NADH + Maleylacetate => NAD + 3-Oxoadipate  (cytosol)
   Genes: CP001820_1_1384
   KEGG R02988; MetaNetX MNXR107871

2. 3-oxoadipate:NADP+ oxidoreductase, EC 1.3.1.32
   H+ + NADPH + Maleylacetate => NADP + 3-Oxoadipate  (cytosol)
   Genes: CP001820_1_1384
   KEGG R02989; MetaNetX MNXR107872

3. maleylacetate reductase, EC 1.3.1.32
   H+ + NADH + 5-Methylmaleylacetate => NAD + 2-Methyl-3-oxoadipate  (cytosol)
   Genes: CP001820_1_1384

Subsystem: 1,4-dichlorobenzene degradation